One subsystem of 939_or_mb1_mdr_rdr_dp_mb2_lib_bz_fix (JorgeAEP/JorgeEspejel_MasterThesis), a genome-scale metabolic model of an organism or community that the file does not name: 22 reactions and 29 genes.
The model file names no subsystems; reactions are grouped by the subsystem or pathway that their identifiers have in BiGG, VMH, KEGG or MetaCyc, so a group may be only a fragment of its pathway.

1. Alcohol dehydrogenase (ethanol, NADP), EC 1.1.1.1, 1.1.1.184, 1.1.1.2, 1.1.1.21, 1.1.1.71
   Ethanol + Nicotinamide adenine dinucleotide phosphate ⇌ Acetaldehyde + H+ + Nicotinamide adenine dinucleotide phosphate - reduced  (cytosol)

2. Enolase, EC 4.2.1.11
   D-Glycerate 2-phosphate ⇌ H2O + Phosphoenolpyruvate  (cytosol)
   Genes: GFFONJ_03594

3. Pyruvate kinase, EC 2.7.1.40
   ADP + H+ + Phosphoenolpyruvate → ATP + Pyruvate  (cytosol)
   Genes: GFFONJ_01582 or GFFONJ_04120

4. L-lactate dehydrogenase, EC 1.1.1.27
   L-Lactate + Nicotinamide adenine dinucleotide ⇌ H+ + Nicotinamide adenine dinucleotide - reduced + Pyruvate  (cytosol)
   Genes: GFFONJ_01579

5. Pyruvate dehydrogenase, EC 1.2.1.51, 1.2.4.1, 1.8.1.4, 2.3.1.12
   Coenzyme A + Nicotinamide adenine dinucleotide + Pyruvate → Acetyl-CoA + CO2 + Nicotinamide adenine dinucleotide - reduced  (cytosol)
   Genes: GFFONJ_02213 or GFFONJ_02629 or GFFONJ_03440

6. Fructose-bisphosphate aldolase, EC 4.1.2.13
   D-Fructose 1,6-bisphosphate ⇌ Dihydroxyacetone phosphate + Glyceraldehyde 3-phosphate  (cytosol)
   Genes: GFFONJ_00046 or GFFONJ_01690 or GFFONJ_04205

7. Triose-phosphate isomerase, EC 5.3.1.1
   Dihydroxyacetone phosphate ⇌ Glyceraldehyde 3-phosphate  (cytosol)
   Genes: GFFONJ_01700 or GFFONJ_03604

8. Glyceraldehyde-3-phosphate dehydrogenase, EC 1.2.1.12, 1.2.1.59
   Glyceraldehyde 3-phosphate + Nicotinamide adenine dinucleotide + Phosphate ⇌ 3-Phospho-D-glyceroyl phosphate + H+ + Nicotinamide adenine dinucleotide - reduced  (cytosol)
   Genes: GFFONJ_01695

9. Phosphoglycerate kinase, EC 2.7.2.3
   3-Phospho-D-glycerate + ATP ⇌ 3-Phospho-D-glyceroyl phosphate + ADP  (cytosol)
   Genes: GFFONJ_01700

10. Fructose-bisphosphatase, EC 3.1.3.11
   D-Fructose 1,6-bisphosphate + H2O → D-Fructose 6-phosphate + Phosphate  (cytosol)
   Genes: GFFONJ_00009 or GFFONJ_00554 or GFFONJ_03957

11. Glucose 6 phosphate isomerase, EC 5.3.1.9
   Beta D glucose 6 phosphate ⇌ D-Fructose 6-phosphate  (cytosol)
   Genes: GFFONJ_03339

12. Glucose-6-phosphate isomerase, EC 5.3.1.9
   D-Glucose 6-phosphate ⇌ D-Fructose 6-phosphate  (cytosol)
   Genes: GFFONJ_03339

13. Glucose-6-phosphateisomerase,glycosome
   Alpha-D-glucose 6 phosphate ⇌ D-Fructose 6-phosphate  (cytosol)
   Genes: GFFONJ_03339

14. Aldose 1-epimerase (glucose)
   D-Glucose (glc__bD_c) ⇌ D-Glucose (glc__D_c)  (cytosol)
   Genes: GFFONJ_01101

15. GalMr_2
   Alpha D-glucose ⇌ D-Glucose  (cytosol)
   Genes: GFFONJ_00389

16. Hexokinase (D-glucose:ATP), EC 2.7.1.1, 2.7.1.2
   ATP + D-Glucose → ADP + D-Glucose 6-phosphate + H+  (cytosol)
   Genes: GFFONJ_01608 or GFFONJ_02528 or GFFONJ_04165

17. Glycine-cleavage complex, EC 1.8.1.4
   Dihydrolipolprotein + Nicotinamide adenine dinucleotide → H+ + Lipoylprotein + Nicotinamide adenine dinucleotide - reduced  (cytosol)
   Genes: GFFONJ_00244 or GFFONJ_02213

18. Glucose-1-phosphate adenylyltransferase, EC 2.7.7.27
   ATP + D-Glucose 1-phosphate + H+ → ADPglucose + Diphosphate  (cytosol)
   Genes: GFFONJ_02507 or GFFONJ_02943

19. Phosphoenolpyruvate carboxykinase (GTP), EC 4.1.1.32
   GTP + Oxaloacetate → CO2 + GDP + Phosphoenolpyruvate  (cytosol)
   Genes: GFFONJ_00699

20. Phosphoglycerate mutase, EC 5.4.2.1, 5.4.2.11, 5.4.2.12
   D-Glycerate 2-phosphate ⇌ 3-Phospho-D-glycerate  (cytosol)
   Genes: GFFONJ_00177 or GFFONJ_01135

21. 1,4-alpha-glucan branching enzyme (glycogen -> bglycogen), EC 2.4.1.18
   Glycogen → Branching glycogen  (cytosol)
   Genes: GFFONJ_02942

22. Glycogen debranching enzyme (bglycogen -> glycogen), EC 2.4.1.18
   Branching glycogen → Glycogen  (cytosol)

Subsystem: Glycolysis / Gluconeogenesis